One subsystem of lane121s003978_shovill (franciscozorrilla/soil_auxo), a genome-scale metabolic model of an organism or community that the file does not name: 5 reactions and 3 genes.
The model file names no subsystems; reactions are grouped by the subsystem or pathway that their identifiers have in BiGG, VMH, KEGG or MetaCyc, so a group may be only a fragment of its pathway.

reaction | equation | compartment | EC | gene rule | PMID
Beta-glucosidase | Cellobiose + H2O ⇌ 2 D-Glucose | cytosol | 3.2.1.21, 3.2.1.74 | contig00020_40 | -
Maltose 6  phosphate glucosidase | H2O + Maltose 6'-phosphate ⇌ D-Glucose 6-phosphate + D-Glucose | cytosol | 3.2.1.122 | - | -
Beta-fructofuranosidase | H2O + Alpha,alpha'-Trehalose 6-phosphate ⇌ D-Fructose + D-Glucose 6-phosphate | cytosol | - | - | -
Beta-glucoside kinase | ATP + Cellobiose + H2O → ADP + D-Glucose 6-phosphate + D-Glucose + H+ | cytosol | - | contig00008_77 | -
Alpha glucosidase | H2O + Maltose → 2 D-Glucose | cytosol | 3.2.1.20 | contig00001_649 | -

Genes: contig00020_40, contig00008_77, contig00001_649

Subsystem: Starch and sucrose metabolism